A KEGG organism pathway
Organism: Marinobacter sp. JH2 (Prokaryotes > Bacteria > other Gammaproteobacteria > Marinobacter) (part 2 of 3)
Genes are placed on KEGG's reference pathway by orthology. The organism may not use every step.

## Reaction sequence 14 (genes listed for only part of it)
Step 2: 1-Deoxy-D-xylulose 5-phosphate <=> 2-C-Methyl-D-erythritol 4-phosphate. 2-C-Methyl-D-erythritol 4-phosphate + NADP+ <=> 1-Deoxy-D-xylulose 5-phosphate + NADPH + H+ (R05688, EC 1.1.1.267). Catalysed by 1-deoxy-D-xylulose-5-phosphate reductoisomerase: dxr (MARI_05220).
Step 3: 2-C-Methyl-D-erythritol 4-phosphate <=> 4-(Cytidine 5'-diphospho)-2-C-methyl-D-erythritol. 2-C-Methyl-D-erythritol 4-phosphate + CTP <=> 4-(Cytidine 5'-diphospho)-2-C-methyl-D-erythritol + Diphosphate (R05633, EC 2.7.7.60). Catalysed by 2-C-methyl-D-erythritol 4-phosphate cytidylyltransferase: ispD (MARI_07080).
Step 4: 4-(Cytidine 5'-diphospho)-2-C-methyl-D-erythritol <=> 2-Phospho-4-(cytidine 5'-diphospho)-2-C-methyl-D-erythritol. 4-(Cytidine 5'-diphospho)-2-C-methyl-D-erythritol + ATP <=> 2-Phospho-4-(cytidine 5'-diphospho)-2-C-methyl-D-erythritol + ADP (R05634, EC 2.7.1.148). Catalysed by 4-diphosphocytidyl-2-C-methyl-D-erythritol kinase: ispE (MARI_20560).
Step 5: 2-Phospho-4-(cytidine 5'-diphospho)-2-C-methyl-D-erythritol <=> 2-C-Methyl-D-erythritol 2,4-cyclodiphosphate. 2-Phospho-4-(cytidine 5'-diphospho)-2-C-methyl-D-erythritol <=> 2-C-Methyl-D-erythritol 2,4-cyclodiphosphate + CMP (R05637, EC 4.6.1.12). Catalysed by 2-C-methyl-D-erythritol 2,4-cyclodiphosphate synthase: ispF (MARI_07090).
Step 6: 2-C-Methyl-D-erythritol 2,4-cyclodiphosphate <=> 1-Hydroxy-2-methyl-2-butenyl 4-diphosphate. 2-C-Methyl-D-erythritol 2,4-cyclodiphosphate + 2 Reduced ferredoxin <=> 1-Hydroxy-2-methyl-2-butenyl 4-diphosphate + H2O + 2 Oxidized ferredoxin (R08689, EC 1.17.7.1). Catalysed by (E)-4-hydroxy-3-methylbut-2-enyl-diphosphate synthase: ispG (MARI_08790). Alternatively: 1-Hydroxy-2-methyl-2-butenyl 4-diphosphate + H2O + Oxidized flavodoxin <=> 2-C-Methyl-D-erythritol 2,4-cyclodiphosphate + Reduced flavodoxin (R10859, EC 1.17.7.3). Catalysed by (E)-4-hydroxy-3-methylbut-2-enyl-diphosphate synthase: ispG.
Step 7: 1-Hydroxy-2-methyl-2-butenyl 4-diphosphate <=> Isopentenyl diphosphate. 1-Hydroxy-2-methyl-2-butenyl 4-diphosphate + 2 Reduced ferredoxin + 2 H+ <=> Isopentenyl diphosphate + 2 Oxidized ferredoxin + H2O (R05884, EC 1.17.7.4). Catalysed by 4-hydroxy-3-methylbut-2-en-1-yl diphosphate reductase: ispH (MARI_21950).
Step 8: Isopentenyl diphosphate <=> Dimethylallyl diphosphate. Reaction R01123. No gene is listed for this step.

## Reaction sequence 15 (genes listed for only part of it)
Step 1: L-Aspartate <=> 4-Phospho-L-aspartate. Reaction R00480 (lysC, ask), as in step 1 of reaction sequence 9.
Step 2: 4-Phospho-L-aspartate <=> L-Aspartate 4-semialdehyde. Reaction R02291 (asd), as in step 2 of reaction sequence 9.
Step 3: L-Aspartate 4-semialdehyde <=> (2S,4S)-4-Hydroxy-2,3,4,5-tetrahydrodipicolinate. L-Aspartate 4-semialdehyde + Pyruvate <=> (2S,4S)-4-Hydroxy-2,3,4,5-tetrahydrodipicolinate + H2O (R10147, EC 4.3.3.7). Catalysed by 4-hydroxy-tetrahydrodipicolinate synthase: dapA (MARI_13900).
Step 4: (2S,4S)-4-Hydroxy-2,3,4,5-tetrahydrodipicolinate <=> 2,3,4,5-Tetrahydrodipicolinate. 2,3,4,5-Tetrahydrodipicolinate + NAD+ + H2O <=> (2S,4S)-4-Hydroxy-2,3,4,5-tetrahydrodipicolinate + NADH + H+ (R04198, EC 1.17.1.8). Catalysed by 4-hydroxy-tetrahydrodipicolinate reductase: dapB (MARI_33110). Alternatively: 2,3,4,5-Tetrahydrodipicolinate + NADP+ + H2O <=> (2S,4S)-4-Hydroxy-2,3,4,5-tetrahydrodipicolinate + NADPH + H+ (R04199, EC 1.17.1.8). Catalysed by 4-hydroxy-tetrahydrodipicolinate reductase: dapB.
Step 5: 2,3,4,5-Tetrahydrodipicolinate <=> LL-2,6-Diaminoheptanedioate. Reaction R07613. No gene is listed for this step.
Step 6: LL-2,6-Diaminoheptanedioate <=> meso-2,6-Diaminoheptanedioate (R02735, EC 5.1.1.7). Catalysed by diaminopimelate epimerase: dapF (MARI_24440).
Step 7: meso-2,6-Diaminoheptanedioate <=> L-Lysine. meso-2,6-Diaminoheptanedioate <=> L-Lysine + CO2 (R00451, EC 4.1.1.20). Catalysed by diaminopimelate decarboxylase: lysA (MARI_24450).

## Reaction sequence 16 (genes listed for only part of it)
Step 1: Acetyl-CoA + Oxaloacetate <=> Citrate. Citrate + CoA <=> Acetyl-CoA + H2O + Oxaloacetate (R00351, EC 2.3.3.1, 2.3.3.5). Catalysed by citrate synthase: gltA (MARI_09020); 2-methylcitrate synthase: prpC (MARI_13250).
Step 2: Citrate <=> cis-Aconitate. Citrate <=> cis-Aconitate + H2O (R01325, EC 4.2.1.3). Catalysed by aconitate hydratase: acnA (MARI_29960); aconitate hydratase 2 / 2-methylisocitrate dehydratase: acnB (MARI_15210).
Step 3: cis-Aconitate <=> Isocitrate. Isocitrate <=> cis-Aconitate + H2O (R01900, EC 4.2.1.3). Catalysed by aconitate hydratase: acnA; aconitate hydratase 2 / 2-methylisocitrate dehydratase: acnB.
Step 4: Isocitrate <=> Glyoxylate. Isocitrate <=> Succinate + Glyoxylate (R00479, EC 4.1.3.1). Catalysed by isocitrate/methylisocitrate lyase: MARI_31900.
Step 5: Acetyl-CoA + Glyoxylate <=> (S)-Malate. (S)-Malate + CoA <=> Acetyl-CoA + H2O + Glyoxylate (R00472, EC 2.3.3.9). Catalysed by malate synthase: glcB (MARI_15080).
Step 6: (S)-Malate <=> Oxaloacetate. Reaction R00342. No gene is listed for this step.

## Reaction sequence 17
Step 1: L-Valine <=> 3-Methyl-2-oxobutanoic acid. Reaction R01214 (ilvE), as in step 5 of reaction sequence 1.
Step 2: 3-Methyl-2-oxobutanoic acid <=> 2-Dehydropantoate. 5,10-Methylenetetrahydrofolate + 3-Methyl-2-oxobutanoic acid + H2O <=> Tetrahydrofolate + 2-Dehydropantoate (R01226, EC 2.1.2.11). Catalysed by 3-methyl-2-oxobutanoate hydroxymethyltransferase: panB (MARI_23670).
Step 3: 2-Dehydropantoate <=> (R)-Pantoate. (R)-Pantoate + NADP+ <=> 2-Dehydropantoate + NADPH + H+ (R02472, EC 1.1.1.169). Catalysed by 2-dehydropantoate 2-reductase: MARI_05480, panE (MARI_07430).
Step 4: New starting compound: L-Aspartate <=> beta-Alanine. L-Aspartate <=> beta-Alanine + CO2 (R00489, EC 4.1.1.15). Catalysed by glutamate decarboxylase: panP (MARI_30660).
Step 5: (R)-Pantoate + beta-Alanine <=> Pantothenate. ATP + (R)-Pantoate + beta-Alanine <=> AMP + Diphosphate + Pantothenate (R02473, EC 6.3.2.1). Catalysed by pantoate--beta-alanine ligase: panC (MARI_23680).

## Reaction sequence 18 (genes listed for only part of it)
Step 1: Ammonia <=> L-Glutamine. ATP + L-Glutamate + Ammonia <=> ADP + Orthophosphate + L-Glutamine (R00253, EC 6.3.1.2). Catalysed by glutamine synthetase: glnA (MARI_22830).
Step 2: L-Glutamine <=> Carbamoyl phosphate. 2 ATP + L-Glutamine + HCO3- + H2O <=> 2 ADP + Orthophosphate + L-Glutamate + Carbamoyl phosphate (R00575, EC 6.3.5.5). Catalysed by carbamoyl-phosphate synthase large subunit: carB (MARI_33130); carbamoyl-phosphate synthase small subunit: carA (MARI_33120).
Step 3: Carbamoyl phosphate <=> L-Citrulline. Carbamoyl phosphate + L-Ornithine <=> Orthophosphate + L-Citrulline (R01398, EC 2.1.3.3). Catalysed by ornithine carbamoyltransferase: argF_1 (MARI_20100), argF_2 (MARI_26040).
Step 4: L-Citrulline <=> N-(L-Arginino)succinate. ATP + L-Citrulline + L-Aspartate <=> AMP + Diphosphate + N-(L-Arginino)succinate (R01954, EC 6.3.4.5). Catalysed by argininosuccinate synthase: argG (MARI_04910).
Step 5: N-(L-Arginino)succinate <=> L-Arginine. N-(L-Arginino)succinate <=> Fumarate + L-Arginine (R01086, EC 4.3.2.1). Catalysed by argininosuccinate lyase: argH (MARI_24480).
Step 6: L-Arginine <=> CO2 + Ammonia. Reaction R13308. No gene is listed for this step.

## Reaction sequence 19
Step 1: Dimethylallyl diphosphate + Isopentenyl diphosphate <=> Geranyl diphosphate. Dimethylallyl diphosphate + Isopentenyl diphosphate <=> Diphosphate + Geranyl diphosphate (R01658, EC 2.5.1.1). Catalysed by geranylgeranyl diphosphate synthase, type II: ispA (MARI_21280).
Step 2: Geranyl diphosphate + Isopentenyl diphosphate <=> trans,trans-Farnesyl diphosphate. Geranyl diphosphate + Isopentenyl diphosphate <=> Diphosphate + trans,trans-Farnesyl diphosphate (R02003, EC 2.5.1.10). Catalysed by geranylgeranyl diphosphate synthase, type II: ispA.
Step 3: trans,trans-Farnesyl diphosphate + Isopentenyl diphosphate <=> Geranylgeranyl diphosphate. trans,trans-Farnesyl diphosphate + Isopentenyl diphosphate <=> Diphosphate + Geranylgeranyl diphosphate (R02061, EC 2.5.1.29). Catalysed by geranylgeranyl diphosphate synthase, type II: ispA.

## Reaction sequence 20 (genes listed for only part of it)
Step 1: Chorismate <=> Prephenate (R01715, EC 5.4.99.5). Catalysed by chorismate mutase / prephenate dehydratase: pheA (MARI_07910).
Step 2: Prephenate <=> L-Arogenate. Reaction R01731. No gene is listed for this step.
Step 3: L-Arogenate <=> L-Tyrosine. L-Arogenate + NAD+ <=> L-Tyrosine + CO2 + NADH + H+ (R00732, EC 1.3.1.43). Catalysed by cyclohexadieny/prephenate dehydrogenase / 3-phosphoshikimate 1-carboxyvinyltransferase: aroA.

## Further reactions
  3-Oxo-OPC8-CoA <=> OPC6-CoA. OPC6-CoA + Acetyl-CoA <=> CoA + 3-Oxo-OPC8-CoA (R07891, EC 2.3.1.16). Catalysed by acetyl-CoA acyltransferase: fadA_2 (MARI_08990).
  3-Oxo-OPC6-CoA <=> OPC4-CoA. OPC4-CoA + Acetyl-CoA <=> CoA + 3-Oxo-OPC6-CoA (R07895, EC 2.3.1.16). Catalysed by acetyl-CoA acyltransferase: fadA_2.
  3-Oxo-OPC4-CoA <=> (+)-7-Isojasmonic acid CoA. (+)-7-Isojasmonic acid CoA + Acetyl-CoA <=> CoA + 3-Oxo-OPC4-CoA (R07899, EC 2.3.1.16). Catalysed by acetyl-CoA acyltransferase: fadA_2.
  Acetyl-CoA <=> Acetoacetyl-CoA. 2 Acetyl-CoA <=> CoA + Acetoacetyl-CoA (R00238, EC 2.3.1.16, 2.3.1.9). Catalysed by acetyl-CoA C-acetyltransferase: phaA (MARI_00160), thlA_1 (MARI_04090), fadA_1 (MARI_06660), fadI (MARI_16790), thlA_2 (MARI_18330), bktB (MARI_18360); acetyl-CoA acyltransferase: fadA_2.
  trans-Anhydromevalonate 5-phosphate <=> Isopentenyl phosphate. trans-Anhydromevalonate 5-phosphate <=> Isopentenyl phosphate + CO2 (R12895, EC 4.1.1.126). Catalysed by flavin prenyltransferase: ubiX.
  1,4-Dihydroxy-2-naphthoyl-CoA <=> 1,4-Dihydroxy-2-naphthoate. 1,4-Dihydroxy-2-naphthoyl-CoA + H2O <=> 1,4-Dihydroxy-2-naphthoate + CoA (R07262, EC 3.1.2.28). Catalysed by 1,4-dihydroxy-2-naphthoyl-CoA hydrolase: MARI_25700.
  2-Phosphoglycolate <=> Glycolate. 2-Phosphoglycolate + H2O <=> Glycolate + Orthophosphate (R01334, EC 3.1.3.18). Catalysed by phosphoglycolate phosphatase: gph (MARI_15360), cbbZP (MARI_31480).
  Glycolate + Oxygen <=> Glyoxylate + Hydrogen peroxide (R00475, EC 1.1.3.15). Catalysed by glycolate dehydrogenase FAD-linked subunit: MARI_33600; glycolate dehydrogenase FAD-binding subunit: MARI_33610; glycolate dehydrogenase iron-sulfur subunit: MARI_33620.
  Glycine <=> L-Serine. 5,10-Methylenetetrahydrofolate + Glycine + H2O <=> Tetrahydrofolate + L-Serine (R00945, EC 2.1.2.1). Catalysed by glycine hydroxymethyltransferase: glyA (MARI_22170).
  Hydroxypyruvate <=> D-Glycerate. D-Glycerate + NAD+ <=> Hydroxypyruvate + NADH + H+ (R01388, EC 1.1.1.29). Catalysed by glycerate dehydrogenase: hprA (MARI_00950).
  Glycine <=> Ammonia. Glycine + Tetrahydrofolate + NAD+ <=> 5,10-Methylenetetrahydrofolate + Ammonia + CO2 + NADH + H+ (R01221, EC 1.4.1.27). Catalysed by dihydrolipoyl dehydrogenase: lpd (MARI_09090), pdhD (MARI_31720); glycine cleavage system H protein: gcvH (MARI_22460).
  Demethylmenaquinol <=> Menaquinol. Demethylmenaquinol + S-Adenosyl-L-methionine <=> Menaquinol + S-Adenosyl-L-homocysteine (R09736, EC 2.1.1.163). Catalysed by demethylmenaquinone methyltransferase / 2-methoxy-6-polyprenyl-1,4-benzoquinol methylase: ubiE.
  D-Mannose 6-phosphate <=> D-Mannose 1-phosphate (R01818, EC 5.4.2.8). Catalysed by phosphomannomutase: algC (MARI_24990); phosphomannomutase / phosphoglucomutase: MARI_30910.
  D-Mannose 1-phosphate <=> GDP-mannose. GTP + D-Mannose 1-phosphate <=> Diphosphate + GDP-mannose (R00885, EC 2.7.7.13). Catalysed by mannose-1-phosphate guanylyltransferase: rfbM (MARI_22620).
  Anthraniloyl-CoA <=> 2-Methylquinolin-4-ol. Anthraniloyl-CoA + 2 Malonyl-CoA <=> 2-Methylquinolin-4-ol + 3 CO2 + 3 CoA (R12049, EC 2.3.1.-). Catalysed by acyl carrier protein: acpP (MARI_15280).
  Indoleglycerol phosphate <=> Indole. Indoleglycerol phosphate <=> Indole + D-Glyceraldehyde 3-phosphate (R02340, EC 4.2.1.20). Catalysed by tryptophan synthase alpha chain: trpA; tryptophan synthase beta chain: trpB.
  L-Methionine <=> S-Adenosyl-L-methionine. Orthophosphate + Diphosphate + S-Adenosyl-L-methionine <=> ATP + L-Methionine + H2O (R00177, EC 2.5.1.6). Catalysed by S-adenosylmethionine synthetase: metK (MARI_01090).
  dTDP-4-dehydro-beta-L-rhamnose <=> dTDP-L-rhamnose. dTDP-L-rhamnose + NADP+ <=> dTDP-4-dehydro-beta-L-rhamnose + NADPH + H+ (R02777, EC 1.1.1.133). Catalysed by dTDP-4-dehydrorhamnose reductase: MARI_20690.
  Prephenate <=> Phenylpyruvate. Prephenate <=> Phenylpyruvate + H2O + CO2 (R01373, EC 4.2.1.51). Catalysed by chorismate mutase / prephenate dehydratase: pheA.
  Phenylpyruvate <=> L-Phenylalanine. L-Phenylalanine + 2-Oxoglutarate <=> Phenylpyruvate + L-Glutamate (R00694, EC 2.6.1.1, 2.6.1.9). Catalysed by aspartate aminotransferase: MARI_08010, MARI_31630; histidinol-phosphate aminotransferase: hisC_1, hisC_2.
  Siroheme <=> 12,18-Didecarboxysiroheme. Siroheme <=> 12,18-Didecarboxysiroheme + 2 CO2 (R12000, EC 4.1.1.111). Catalysed by siroheme decarboxylase: MARI_00430, MARI_00440, MARI_00450, MARI_00460.
  L-Arogenate <=> L-Phenylalanine. L-Arogenate <=> L-Phenylalanine + H2O + CO2 (R00691, EC 4.2.1.51). Catalysed by chorismate mutase / prephenate dehydratase: pheA.
  L-Glutamate + L-Cysteine => gamma-L-Glutamyl-L-cysteine. ATP + L-Glutamate + L-Cysteine <=> ADP + Orthophosphate + gamma-L-Glutamyl-L-cysteine (R00894, EC 6.3.2.2). Catalysed by glutamate---cysteine ligase: gshA (MARI_24920).
  trans,trans-Farnesyl diphosphate <=> di-trans,poly-cis-Undecaprenyl diphosphate. trans,trans-Farnesyl diphosphate + 8 Isopentenyl diphosphate <=> di-trans,poly-cis-Undecaprenyl diphosphate + 8 Diphosphate (R06447, EC 2.5.1.31). Catalysed by undecaprenyl diphosphate synthase: uppS (MARI_05200).
  trans,trans-Farnesyl diphosphate <=> all-trans-Octaprenyl diphosphate. trans,trans-Farnesyl diphosphate + 5 Isopentenyl diphosphate <=> all-trans-Octaprenyl diphosphate + 5 Diphosphate (R09248, EC 2.5.1.90). Catalysed by octaprenyl-diphosphate synthase: ispB (MARI_22060).
  Acyl-carrier protein + Malonyl-CoA <=> Malonyl-[acyl-carrier protein]. Malonyl-CoA + Acyl-carrier protein <=> CoA + Malonyl-[acyl-carrier protein] (R01626, EC 2.3.1.39). Catalysed by [acyl-carrier-protein] S-malonyltransferase: fabD (MARI_15300).
  Acetyl-CoA <=> Malonyl-CoA. ATP + Acetyl-CoA + HCO3- <=> ADP + Orthophosphate + Malonyl-CoA (R00742, EC 6.4.1.2). Catalysed by acetyl-CoA carboxylase, biotin carboxylase subunit: accC (MARI_32040); acetyl-CoA carboxylase carboxyl transferase subunit alpha: accA (MARI_07020); acetyl-CoA carboxylase carboxyl transferase subunit beta: accD (MARI_12290); acetyl-CoA carboxylase biotin carboxyl carrier protein: accB (MARI_32050).
  Acetaldehyde <=> Acetate. Acetaldehyde + NAD+ + H2O <=> Acetate + NADH + H+ (R00710, EC 1.2.1.3). Catalysed by aldehyde dehydrogenase (NAD+): alkH (MARI_17920).
  Acetate <=> Acetyl-CoA. ATP + Acetate + CoA <=> AMP + Diphosphate + Acetyl-CoA (R00235, EC 6.2.1.1). Catalysed by acetyl-CoA synthetase: acsA_2 (MARI_18590), acs_2 (MARI_19580).
  Propanoyl-CoA + Acetyl-CoA <=> 2-Methylacetoacetyl-CoA. Propanoyl-CoA + Acetyl-CoA <=> CoA + 2-Methylacetoacetyl-CoA (R00927, EC 2.3.1.16). Catalysed by acetyl-CoA acyltransferase: fadA_2.
  Acetaldehyde <=> Acetate. Acetaldehyde + NADP+ + H2O <=> Acetate + NADPH + H+ (R00711, EC 1.2.1.-). Catalysed by aldehyde dehydrogenase: aldB (MARI_32560).
  Malonyl-CoA <=> Dodecanoyl-[acyl-carrier protein]. Malonyl-CoA + Acetyl-CoA <=> Dodecanoyl-[acyl-carrier protein] (R11671). Catalysed by 3-oxoacyl-[acyl-carrier protein] reductase: fabG_1 (MARI_15290), MARI_16800, fabG_2 (MARI_17060); enoyl-[acyl-carrier protein] reductase I: fabI (MARI_12150); [acyl-carrier-protein] S-malonyltransferase: fabD.
  L-Aspartate <=> Oxaloacetate. L-Aspartate + 2-Oxoglutarate <=> Oxaloacetate + L-Glutamate (R00355, EC 2.6.1.1). Catalysed by aspartate aminotransferase: MARI_08010, MARI_31630.
  Oxaloacetate <=> Phosphoenolpyruvate. ATP + Oxaloacetate <=> ADP + Phosphoenolpyruvate + CO2 (R00341, EC 4.1.1.49). Catalysed by phosphoenolpyruvate carboxykinase (ATP): pckA (MARI_29260).
  Pyruvate <=> Phosphoenolpyruvate. ATP + Pyruvate + H2O <=> AMP + Phosphoenolpyruvate + Orthophosphate (R00199, EC 2.7.9.2). Catalysed by pyruvate, water dikinase: ppsA (MARI_15450), MARI_25890.
  Pyruvate <=> Phosphoenolpyruvate. ATP + Pyruvate <=> ADP + Phosphoenolpyruvate (R00200, EC 2.7.1.40). Catalysed by pyruvate kinase: pykA (MARI_14920).
  Pyruvate <=> Acetyl-CoA. Pyruvate + CoA + NAD+ <=> Acetyl-CoA + CO2 + NADH + H+ (R00209, EC 1.2.1.104). Catalysed by pyruvate dehydrogenase E1 component: aceE (MARI_33440); dihydrolipoyl dehydrogenase: lpd, pdhD; pyruvate dehydrogenase E2 component (dihydrolipoyllysine-residue acetyltransferase): aceF (MARI_33450).
  4-Coumarate <=> 4-Hydroxystyrene. 4-Coumarate <=> 4-Hydroxystyrene + CO2 (R02952, EC 4.1.1.102). Catalysed by flavin prenyltransferase: ubiX.
  Sinapyl alcohol <=> Syringyl lignin (R03919, EC 1.11.1.21). Catalysed by catalase-peroxidase: katG1 (MARI_08290).
  L-Tyrosine <=> 3-(4-Hydroxyphenyl)pyruvate. L-Tyrosine + 2-Oxoglutarate <=> 3-(4-Hydroxyphenyl)pyruvate + L-Glutamate (R00734, EC 2.6.1.1, 2.6.1.9). Catalysed by aspartate aminotransferase: MARI_08010, MARI_31630; histidinol-phosphate aminotransferase: hisC_1, hisC_2.
  Coniferyl alcohol <=> Guaiacyl lignin (R02596, EC 1.11.1.21). Catalysed by catalase-peroxidase: katG1.
  4-Coumaryl alcohol <=> p-Hydroxyphenyl lignin (R04007, EC 1.11.1.21). Catalysed by catalase-peroxidase: katG1.
  Dimethylallyl diphosphate <=> tRNA containing 6-isopentenyladenosine. Dimethylallyl diphosphate + tRNA adenine <=> Diphosphate + tRNA containing 6-isopentenyladenosine (R01122, EC 2.5.1.75). Catalysed by tRNA dimethylallyltransferase: miaA (MARI_03310).
  Dimethylallyl diphosphate <=> 1-Hydroxy-2-methyl-2-butenyl 4-diphosphate. Dimethylallyl diphosphate + 2 Oxidized ferredoxin + H2O <=> 1-Hydroxy-2-methyl-2-butenyl 4-diphosphate + 2 Reduced ferredoxin + 2 H+ (R08210, EC 1.17.7.4). Catalysed by 4-hydroxy-3-methylbut-2-en-1-yl diphosphate reductase: ispH.
  Menaquinone <=> Menaquinol. Menaquinone + H+ + NADH <=> Menaquinol + NAD+ (R02964, EC 1.6.5.2). Catalysed by NAD(P)H dehydrogenase (quinone): MARI_06980.
  Phylloquinol <=> Phylloquinone. Phylloquinone + NADH + H+ <=> Phylloquinol + NAD+ (R03816, EC 1.6.5.2). Catalysed by NAD(P)H dehydrogenase (quinone): MARI_06980.
  L-Valine <=> 3-Methyl-2-oxobutanoic acid. L-Valine + Pyruvate <=> 3-Methyl-2-oxobutanoic acid + L-Alanine (R01215, EC 2.6.1.66). Catalysed by valine--pyruvate aminotransferase: avtA (MARI_07280); alanine-synthesizing transaminase: alaA (MARI_14610).
  L-Valine <=> 3-Methyl-2-oxobutanoic acid. L-Valine + H2O + NAD+ <=> 3-Methyl-2-oxobutanoic acid + Ammonia + NADH + H+ (R01434, EC 1.4.1.9). Catalysed by leucine dehydrogenase: ldh (MARI_02360).
  L-Isoleucine <=> (S)-3-Methyl-2-oxopentanoic acid. L-Isoleucine + NAD+ + H2O <=> (S)-3-Methyl-2-oxopentanoic acid + Ammonia + NADH + H+ (R02196, EC 1.4.1.9). Catalysed by leucine dehydrogenase: ldh.
  2-Oxoglutarate <=> Succinyl-CoA. 2-Oxoglutarate + CoA + NAD+ <=> Succinyl-CoA + CO2 + NADH + H+ (R08549, EC 1.2.1.105). Catalysed by 2-oxoglutarate dehydrogenase E1 component: sucA (MARI_09070); dihydrolipoyl dehydrogenase: lpd, pdhD; 2-oxoglutarate dehydrogenase E2 component (dihydrolipoamide succinyltransferase): sucB (MARI_09080).
  L-Glutamate <=> 2-Oxoglutarate. 2 L-Glutamate + NADP+ <=> L-Glutamine + 2-Oxoglutarate + NADPH + H+ (R00114, EC 1.4.1.13). Catalysed by glutamate synthase (NADPH) large chain: gltB (MARI_22230); glutamate synthase (NADPH) small chain: gltD (MARI_22220).
  L-Glutamate <=> L-Glutamyl 5-phosphate. ATP + L-Glutamate <=> ADP + L-Glutamyl 5-phosphate (R00239, EC 2.7.2.11). Catalysed by glutamate 5-kinase: proB (MARI_22020).
  L-Glutamate <=> N-Acetyl-L-glutamate. Acetyl-CoA + L-Glutamate <=> CoA + N-Acetyl-L-glutamate (R00259, EC 2.3.1.1). Catalysed by glutamate N-acetyltransferase / amino-acid N-acetyltransferase: argJ (MARI_21330); amino-acid N-acetyltransferase: argA (MARI_30950).
  N-Acetyl-L-glutamate <=> N-Acetyl-L-glutamate 5-phosphate. ATP + N-Acetyl-L-glutamate <=> ADP + N-Acetyl-L-glutamate 5-phosphate (R02649, EC 2.7.2.8). Catalysed by acetylglutamate kinase: argB (MARI_30920).
  L-Glutamate + L-Aspartate 4-semialdehyde <=> 2-Oxoglutarate + L-2,4-Diaminobutanoate (R06977, EC 2.6.1.76). Catalysed by diaminobutyrate-2-oxoglutarate transaminase: ectB (MARI_26740).
  Uroporphyrinogen I <=> Coproporphyrinogen I. Uroporphyrinogen I <=> Coproporphyrinogen I + 4 CO2 (R04972, EC 4.1.1.37). Catalysed by uroporphyrinogen decarboxylase: hemE.
  Heme <=> Heme O. Heme + H2O + trans,trans-Farnesyl diphosphate <=> Heme O + Diphosphate (R07411, EC 2.5.1.141). Catalysed by heme o synthase: ctaB (MARI_27290).
  Heme O <=> Heme A. Heme O + H2O + 2 Acceptor <=> Heme A + 2 Reduced acceptor (R07412, EC 1.17.99.9). Catalysed by heme a synthase: ctaA (MARI_27300).
  3-Phospho-D-glycerate <=> 3-Phospho-D-glyceroyl phosphate. ATP + 3-Phospho-D-glycerate <=> ADP + 3-Phospho-D-glyceroyl phosphate (R01512, EC 2.7.2.3). Catalysed by phosphoglycerate kinase: pgk (MARI_01130).
  3-Phospho-D-glycerate <=> 3-Phosphonooxypyruvate. 3-Phospho-D-glycerate + NAD+ <=> 3-Phosphonooxypyruvate + NADH + H+ (R01513, EC 1.1.1.95). Catalysed by D-3-phosphoglycerate dehydrogenase / 2-oxoglutarate reductase: serA (MARI_02860).
  L-Serine <=> Pyruvate. L-Serine <=> Pyruvate + Ammonia (R00220, EC 4.3.1.19). Catalysed by threonine dehydratase: ilvA (MARI_32130).
  L-Serine <=> O-Phospho-L-serine. O-Phospho-L-serine + H2O <=> L-Serine + Orthophosphate (R00582, EC 3.1.3.3). Catalysed by phosphoserine phosphatase: MARI_03150; phosphoserine / homoserine phosphotransferase: thrH.
  O-Phospho-L-serine <=> 3-Phosphonooxypyruvate. O-Phospho-L-serine + 2-Oxoglutarate <=> 3-Phosphonooxypyruvate + L-Glutamate (R04173, EC 2.6.1.52). Catalysed by phosphoserine aminotransferase: serC (MARI_07900).
  L-Cystathionine <=> L-Homocysteine. L-Cystathionine + H2O <=> L-Homocysteine + Ammonia + Pyruvate (R01286, EC 4.4.1.13). Catalysed by cysteine-S-conjugate beta-lyase: patB (MARI_28680).
  L-Homocysteine <=> L-Methionine. 5-Methyltetrahydrofolate + L-Homocysteine <=> Tetrahydrofolate + L-Methionine (R00946, EC 2.1.1.13). Catalysed by 5-methyltetrahydrofolate--homocysteine methyltransferase: metH (MARI_11980).
  2-(2'-Methylthio)ethylmalic acid <=> 3-(2'-Methylthio)ethylmalic acid (R08620, EC 4.2.1.170). Catalysed by 3-isopropylmalate/(R)-2-methylmalate dehydratase large subunit: leuC1.
  2-Oxo-5-methylthiopentanoic acid <=> Homomethionine. 2-Oxo-5-methylthiopentanoic acid + L-Amino acid <=> Homomethionine + 2-Oxo acid (R08622, EC 2.6.1.-). Catalysed by branched-chain amino acid aminotransferase: ilvE.
  L-Homocysteine <=> L-Methionine. 5-Methyltetrahydropteroyltri-L-glutamate + L-Homocysteine <=> Tetrahydropteroyltri-L-glutamate + L-Methionine (R04405, EC 2.1.1.14). Catalysed by 5-methyltetrahydropteroyltriglutamate--homocysteine methyltransferase: metE (MARI_22480).
  D-Glycerate <=> 2-Phospho-D-glycerate. D-Glycerate + ATP <=> 2-Phospho-D-glycerate + ADP (R08572, EC 2.7.1.165). Catalysed by glycerate 2-kinase: garK (MARI_17350).
  2-Phospho-D-glycerate <=> Phosphoenolpyruvate. 2-Phospho-D-glycerate <=> Phosphoenolpyruvate + H2O (R00658, EC 4.2.1.11). Catalysed by enolase 1/2/3: eno (MARI_07060).
  2-Phospho-D-glycerate <=> 3-Phospho-D-glycerate (R01518, EC 5.4.2.12). Catalysed by 2,3-bisphosphoglycerate-independent phosphoglycerate mutase: gpmI (MARI_00060).
  Ammonia <=> Carbamoyl phosphate. ATP + Ammonia + HCO3- <=> ADP + Carbamoyl phosphate + H2O (R00150, EC 2.7.2.2). Catalysed by carbamate kinase: arcC1 (MARI_26050).
  Ammonia <=> L-Glutamine. L-Glutamine + H2O <=> L-Glutamate + Ammonia (R00256, EC 6.3.5.5). Catalysed by carbamoyl-phosphate synthase large subunit: carB; carbamoyl-phosphate synthase small subunit: carA.
  L-Proline <=> (S)-1-Pyrroline-5-carboxylate. L-Proline + NAD+ <=> (S)-1-Pyrroline-5-carboxylate + NADH + H+ (R01248, EC 1.5.1.2). Catalysed by pyrroline-5-carboxylate reductase: proC (MARI_24060).
  L-Proline <=> (S)-1-Pyrroline-5-carboxylate. L-Proline + NADP+ <=> (S)-1-Pyrroline-5-carboxylate + NADPH + H+ (R01251, EC 1.5.1.2). Catalysed by pyrroline-5-carboxylate reductase: proC.
  L-Proline <=> (S)-1-Pyrroline-5-carboxylate. L-Proline + Quinone <=> (S)-1-Pyrroline-5-carboxylate + Hydroquinone (R01253, EC 1.5.5.2). Catalysed by RHH-type transcriptional regulator, proline utilization regulon repressor / proline dehydrogenase / delta 1-pyrroline-5-carboxylate dehydrogenase: putA (MARI_17310).
  ATP + Glycerol <=> ADP + sn-Glycerol 3-phosphate (R00847, EC 2.7.1.30). Catalysed by glycerol kinase: glpK (MARI_11660).
  Links D-Glyceraldehyde and D-Glycerate. D-Glyceraldehyde + NAD+ + H2O <=> D-Glycerate + NADH + H+ (R01752, EC 1.2.1.3). Catalysed by aldehyde dehydrogenase (NAD+): alkH.
  Links Triacylglycerol and 1,2-Diacyl-sn-glycerol. Triacylglycerol + H2O <=> 1,2-Diacyl-sn-glycerol + Fatty acid (R02250, EC 3.1.1.3). Catalysed by triacylglycerol lipase: hlyC (MARI_12870); TAG lipase / steryl ester hydrolase / phospholipase A2 / LPA acyltransferase: MARI_12610.

The pathway described above: Biosynthesis of secondary metabolites - Marinobacter sp. JH2
KEGG pathway marj01110
